A KEGG organism pathway
Organism: Thermosynechococcus sp. CL-1 (Prokaryotes > Bacteria > Cyanobacteriota > Thermosynechococcus)
Genes are placed on KEGG's reference pathway by orthology. The organism may not use every step.
Only part of this genome's gene assignments is listed here.

## Genes
* htpG (FFX45_10920): molecular chaperone HtpG [K04079]

This pathway is Protein processing in endoplasmic reticulum - Thermosynechococcus sp. CL-1.
KEGG pathway thec04141
Class: Genetic Information Processing > Folding, sorting and degradation
